Glycolysis / Gluconeogenesis in Pseudomonas aeruginosa
Subsystem of Pseudomonas_aeruginosa_T63266_SEED_model (liaochen1988/Source_code_for_Pseudomonas_Metabolomics_Paper), a genome-scale metabolic model of Pseudomonas aeruginosa. It holds 22 reactions and 37 genes.
The model file names no subsystems; reactions are grouped by the subsystem or pathway that their identifiers have in BiGG, VMH, KEGG or MetaCyc, so a group may be only a fragment of its pathway.

reaction | equation | compartment | EC | gene rule | PMID
ATP oxaloacetate carboxy lyase transphosphorylatingphosphoenolpyruvate forming | ATP + Oxaloacetate → ADP + CO2 + Phosphoenolpyruvate | cytosol_0 | 4.1.1.49 | fig|287.6635.peg.5733 or fig|287.6635.peg.2907 | -
ITP oxaloacetate carboxy lyase adding ITP phosphoenolpyruvate forming | Oxaloacetate + ITP ⇌ CO2 + Phosphoenolpyruvate + IDP | cytosol_0 | 4.1.1.32 | fig|287.6635.peg.5866 | -
ATP pyruvate 2 O phosphotransferase | ATP + Pyruvate ⇌ ADP + Phosphoenolpyruvate + H+ | cytosol_0 | 2.7.1.40 | fig|287.6635.peg.3779 or fig|287.6635.peg.4835 | -
2 phospho D glycerate hydro lyase phosphoenolpyruvate forming | 2-Phospho-D-glycerate ⇌ H2O + Phosphoenolpyruvate | cytosol_0 | 4.2.1.11 | fig|287.6635.peg.1372 | -
GTP oxaloacetate carboxy lyase adding GTPphosphoenolpyruvate forming | Oxaloacetate + GTP → CO2 + GDP + Phosphoenolpyruvate | cytosol_0 | 4.1.1.32 | fig|287.6635.peg.5866 | -
(S)-Lactate:NAD+ oxidoreductase | NAD + L-Lactate ⇌ NADH + Pyruvate + H+ | cytosol_0 | 1.1.1.27 | (fig|287.6635.peg.2803 or fig|287.6635.peg.5290) or (fig|287.6635.peg.5290 or fig|287.6635.peg.2803) | -
pyruvate thiamin diphosphate acetaldehydetransferase decarboxylating | Pyruvate + TPP + H+ → CO2 + 2-Hydroxyethyl-ThPP | cytosol_0 | 1.2.4.1, 2.2.1.6, 4.1.1.1 | (fig|287.6635.peg.5211 and fig|287.6635.peg.5210) or fig|287.6635.peg.5546 | -
2-(alpha-Hydroxyethyl)thiamine diphosphate:lipoamide | Lipoamide + 2-Hydroxyethyl-ThPP ⇌ TPP + S-Acetyldihydrolipoamide | cytosol_0 | 1.2.4.1 | fig|287.6635.peg.5546 | -
acetyl-CoA:enzyme N6-(dihydrolipoyl)lysine S-acetyltransferase | Acetyl-CoA + Dihydrolipoamide ⇌ CoA + S-Acetyldihydrolipoamide | cytosol_0 | 2.3.1.12 | fig|287.6635.peg.5548 or fig|287.6635.peg.827 | -
2-Phospho-D-glycerate 2,3-phosphomutase | 2-Phospho-D-glycerate ⇌ 3-Phosphoglycerate | cytosol_0 | 5.4.2.1, 5.4.2.11, 5.4.2.12 | fig|287.6635.peg.5668 | -
ATP:3-phospho-D-glycerate 1-phosphotransferase | ATP + 3-Phosphoglycerate ⇌ ADP + 1,3-Bisphospho-D-glycerate | cytosol_0 | 2.7.2.3 | fig|287.6635.peg.593 | -
D-Glyceraldehyde-3-phosphate:NAD+ oxidoreductase(phosphorylating) | NAD + Phosphate + Glyceraldehyde3-phosphate ⇌ NADH + H+ + 1,3-Bisphospho-D-glycerate | cytosol_0 | 1.2.1.12, 1.2.1.59 | fig|287.6635.peg.1817 | -
3 phospho D glycerate 1 2 phosphomutase | H+ + 1,3-Bisphospho-D-glycerate ⇌ DPG | cytosol_0 | 5.4.2.1, 5.4.2.4 | fig|287.6635.peg.5868 or fig|287.6635.peg.2092 | -
D-Glyceraldehyde-3-phosphate:NADP+ oxidoreductase(phosphorylating) | NADPH + H+ + 1,3-Bisphospho-D-glycerate → NADP + Phosphate + Glyceraldehyde3-phosphate | cytosol_0 | 1.2.1.13, 1.2.1.59 | fig|287.6635.peg.283 | -
D glyceraldehyde 3 phosphate aldose ketose isomerase | Glyceraldehyde3-phosphate ⇌ Glycerone-phosphate | cytosol_0 | 5.3.1.1 | fig|287.6635.peg.5267 | -
Ethanol:NAD+ oxidoreductase | NAD + Ethanol ⇌ NADH + H+ + Acetaldehyde | cytosol_0 | 1.1.1.1, 1.1.1.71 | (fig|287.6635.peg.2916 or fig|287.6635.peg.3117 or fig|287.6635.peg.4125 or fig|287.6635.peg.5976 or fig|287.6635.peg.3249 or fig|287.6635.peg.5727) or (fig|287.6635.peg.2916 or fig|287.6635.peg.3117 or fig|287.6635.peg.5727 or fig|287.6635.peg.3249 or fig|287.6635.peg.5976 or fig|287.6635.peg.4125) | -
Acetaldehyde:NAD+ oxidoreductase | H2O + NAD + Acetaldehyde → NADH + Acetate + 2 H+ | cytosol_0 | 1.2.1.3, 1.2.1.5 | fig|287.6635.peg.391 or fig|287.6635.peg.3110 or fig|287.6635.peg.3256 or fig|287.6635.peg.228 or fig|287.6635.peg.967 or fig|287.6635.peg.5857 or fig|287.6635.peg.788 | -
alpha-D-Glucose 1-phosphate 1,6-phosphomutase | Glucose-1-phosphate ⇌ D-glucose-6-phosphate | cytosol_0 | 5.4.2.2, 5.4.2.5 | fig|287.6635.peg.5868 | -
alpha-D-Glucose 6-phosphate ketol-isomerase | D-glucose-6-phosphate ⇌ beta-D-Glucose 6-phosphate | cytosol_0 | 5.1.3.15, 5.3.1.9 | fig|287.6635.peg.5250 | -
beta-D-Glucose 6-phosphate ketol-isomerase | beta-D-Glucose 6-phosphate ⇌ D-fructose-6-phosphate | cytosol_0 | 5.3.1.9 | fig|287.6635.peg.5250 | -
ATP beta D glucose 6 phosphotransferase | ATP + beta-D-Glucose ⇌ ADP + H+ + beta-D-Glucose 6-phosphate | cytosol_0 | 2.7.1.1, 2.7.1.2 | fig|287.6635.peg.1819 | -
D glucose 1 epimerase | D-Glucose ⇌ beta-D-Glucose | cytosol_0 | 5.1.3.3 | fig|287.6635.peg.5971 or fig|287.6635.peg.1827 | -